Methionine Metabolism in an organism or community that the file does not name
Subsystem of iSF1195 (SBRG/bigg_models), a genome-scale metabolic model of an organism or community that the file does not name. It holds 13 reactions and 12 genes.

1. S-adenosylhomocysteine nucleosidase, EC 3.2.2.9
   H2O + S-Adenosyl-L-homocysteine -> Adenine + S-Ribosyl-L-homocysteine  (cytosol)
   Genes: SF0151

2. S-ribosylhomocysteine cleavage enzyme, EC 4.4.1.21
   S-Ribosyl-L-homocysteine -> L-Homocysteine + 4,5-dihydroxy-2,3-pentanedione  (cytosol)
   Genes: SF2714

3. 4,5-dihydroxy-2,3-pentanedione cyclization (spontaneous)
   4,5-dihydroxy-2,3-pentanedione -> (2R,4S)-2-methyl-2,4-dihydroxydihydrofuran-3-one  (cytosol)
   Genes: none (spontaneous)

4. (2R,4S)-2-methyl-2,3,3,4-tetrahydroxytetrahydrofuran synthesis (spontaneous)
   (2R,4S)-2-methyl-2,4-dihydroxydihydrofuran-3-one + H2O -> (2R,4S)-2-methyl-2,3,3,4-tetrahydroxytetrahydrofuran  (cytosol)
   Genes: none (spontaneous)

5. 4,5-dihydroxy-2,3-pentanedione cyclization (spontaneous)
   4,5-dihydroxy-2,3-pentanedione -> H2O + 4-hydroxy-5-methyl-3-2H-furanone  (cytosol)
   Genes: none (spontaneous)

6. Methionine synthase, EC 2.1.1.13
   5-Methyltetrahydrofolate + L-Homocysteine -> L-Methionine + 5,6,7,8-Tetrahydrofolate + H+  (cytosol)
   Genes: SF4085 or SF3907

7. Methionine adenosyltransferase, EC 2.5.1.6
   L-Methionine + ATP + H2O -> S-Adenosyl-L-methionine + Phosphate + Diphosphate  (cytosol)
   Genes: SF2933

8. Methionine oxidation (spontaneous)
   L-Methionine + Hydrogen peroxide -> L-Methionine Sulfoxide + H2O  (cytosol)
   Genes: none (spontaneous)

9. L-methionine-S-oxide reductase, EC 1.8.4.13, 1.8.4.14
   Reduced thioredoxin + L-Methionine Sulfoxide -> L-Methionine + H2O + Oxidized thioredoxin  (cytosol)
   Genes: (SF4268 and SF2644) or (SF4268 and SF3854)

10. Methionine oxidation 2 (spontaneous)
   Hydrogen peroxide + L-Methionine -> H2O + L-methionine-R-sulfoxide  (cytosol)
   Genes: none (spontaneous)

11. L-methionine-R-sulfoxide reductase, EC 1.8.4.14
   Reduced thioredoxin + L-methionine-R-sulfoxide -> L-Methionine + Oxidized thioredoxin + H2O  (cytosol)
   Genes: (SF1445 and SF2644) or (SF1445 and SF3854)

12. O-succinylhomoserine lyase (L-cysteine), EC 2.5.1.48
   O-Succinyl-L-homoserine + L-Cysteine -> Succinate + H+ + L-Cystathionine  (cytosol)
   Genes: SF4017

13. Cystathionine b-lyase, EC 4.4.1.8
   L-Cystathionine + H2O -> L-Homocysteine + Ammonium + Pyruvate  (cytosol)
   Genes: SF1647 or SF3053

Genes: SF0151, SF1647, SF3053, SF2933, SF4085, SF3907, SF4268, SF2644, SF3854, SF1445, SF2714, SF4017